A KEGG organism pathway
Organism: Escherichia coli clone D i14 (Prokaryotes > Bacteria > Enterobacteria > Escherichia)
Genes are placed on KEGG's reference pathway by orthology. The organism may not use every step.

[Reactions]
- Acetaldehyde => Acetyl-CoA. Acetaldehyde + CoA + NAD+ <=> Acetyl-CoA + NADH + H+ (R00228, EC 1.2.1.10). Catalysed by acetaldehyde dehydrogenase / alcohol dehydrogenase: adhE (i14_1537).
- Phenol => 4-Hydroxybenzoate. 4-Hydroxybenzoate <=> Phenol + CO2 (R01238, EC 4.1.1.61). Catalysed by flavin prenyltransferase: ubiX (i14_2652).
- 1-Hydroxymethylnaphthalene => 1-Naphthaldehyde. 1-Hydroxymethylnaphthalene + NAD+ <=> 1-Naphthaldehyde + NADH + H+ (R06917, EC 1.1.1.1). Catalysed by S-(hydroxymethyl)glutathione dehydrogenase / alcohol dehydrogenase: adhC (i14_0447); acetaldehyde dehydrogenase / alcohol dehydrogenase: adhE; alcohol dehydrogenase, propanol-preferring: adhP (i14_1734); alcohol dehydrogenase: yiaY (i14_4075).
- (2-Naphthyl)methanol => 2-Naphthaldehyde. (2-Naphthyl)methanol + NAD+ <=> 2-Naphthaldehyde + NADH + H+ (R06927, EC 1.1.1.1). Catalysed by S-(hydroxymethyl)glutathione dehydrogenase / alcohol dehydrogenase: adhC; acetaldehyde dehydrogenase / alcohol dehydrogenase: adhE; alcohol dehydrogenase, propanol-preferring: adhP; alcohol dehydrogenase: yiaY.

This pathway is Degradation of aromatic compounds - Escherichia coli clone D i14.
KEGG pathway elc01220
Class: Pathway map
